ecoli (jotech/gapseq): adenine and adenosine salvage III
Organism: an organism or community that the file does not name
20 reactions and 8 genes.

1. Adenosine aminohydrolase (rxn01137_c0), EC 3.5.4.4
   H2O + H+ + Adenosine → NH3 + Inosine  (cytosol)
   Genes: NP_416140.1 or NP_417084.1

2. inosine:phosphate alpha-D-ribosyltransferase (rxn01358_c0), EC 2.4.2.1
   Phosphate + Inosine ⇌ Ribose 1-phosphate + HYXN  (cytosol)
   Genes: NP_416902.1 or NP_417084.1 or NP_418801.1

3. IMP:diphosphate phospho-D-ribosyltransferase (rxn00836_c0), EC 2.4.2.8
   PRPP + HYXN → PPi + H+ + IMP  (cytosol)
   Genes: NP_414667.4 or NP_414773.1

4. Deoxyinosine:orthophosphate ribosyltransferase (rxn01985_c0), EC 2.4.2.2, 2.4.2.4
   Phosphate + Deoxyinosine ⇌ HYXN + deoxyribose-1-phosphate  (cytosol)
   Genes: NP_416902.1 or NP_417084.1 or NP_418799.1 or NP_418801.1

5. Deoxyguanosine:orthophosphate ribosyltransferase (rxn01446_c0), EC 2.4.2.2, 2.4.2.4
   Phosphate + Deoxyguanosine ⇌ Guanine + deoxyribose-1-phosphate  (cytosol)
   Genes: NP_416902.1 or NP_417084.1 or NP_418799.1 or NP_418801.1

6. GMP:diphosphate 5-phospho-alpha-D-ribosyltransferase (rxn00915_c0), EC 2.4.2.7
   PRPP + Guanine → PPi + H+ + GMP  (cytosol)
   Genes: NP_414667.4 or NP_414773.1 or NP_415002.1

7. guanosine:phosphate alpha-D-ribosyltransferase (rxn01548_c0), EC 2.4.2.1
   Phosphate + Guanosine ⇌ Ribose 1-phosphate + Guanine  (cytosol)
   Genes: NP_416902.1 or NP_417084.1 or NP_418801.1

8. Adenosine:phosphate alpha-D-ribosyltransferase (rxn01138_c0), EC 2.4.2.1
   Phosphate + Adenosine ⇌ Adenine + Ribose 1-phosphate  (cytosol)
   Genes: NP_416902.1 or NP_417084.1 or NP_418801.1

9. AMP:diphosphate phospho-D-ribosyltransferase (rxn00139_c0), EC 2.4.2.7
   Adenine + PRPP → PPi + H+ + AMP  (cytosol)
   Genes: NP_414667.4 or NP_414773.1 or NP_415002.1

10. Deoxyadenosine:orthophosphate ribosyltransferase (rxn01859_c0), EC 2.4.2.1
   Phosphate + Deoxyadenosine ⇌ Adenine + deoxyribose-1-phosphate  (cytosol)
   Genes: NP_416902.1 or NP_417084.1 or NP_418801.1

11. deoxyuridine:orthophosphate 2-deoxy-D-ribosyltransferase (rxn01799_c0), EC 2.4.2.2, 2.4.2.4
   Phosphate + Deoxyuridine ⇌ Uracil + deoxyribose-1-phosphate  (cytosol)
   Genes: NP_416902.1 or NP_417084.1 or NP_418799.1 or NP_418801.1

12. purine-nucleoside:phosphate ribosyltransferase (rxn01684_c0), EC 2.4.2.1
   Phosphate + Nebularine ⇌ Ribose 1-phosphate + Purine  (cytosol)
   Genes: NP_416902.1 or NP_417084.1 or NP_418801.1

13. N-Ribosylnicotinamide:orthophosphate ribosyltransferase (rxn01646_c0), EC 2.4.2.1
   Phosphate + N-Ribosylnicotinamide → H+ + Ribose 1-phosphate + Nicotinamide  (cytosol)
   Genes: NP_416902.1 or NP_417084.1 or NP_418801.1

14. Nicotinate D-ribonucleoside:orthophosphate ribosyltransferase (rxn01647_c0), EC 2.4.2.1
   Phosphate + Nicotinate D-ribonucleoside → H+ + Ribose 1-phosphate + Niacin  (cytosol)
   Genes: NP_416902.1 or NP_417084.1 or NP_418801.1

15. Xanthosine:orthophosphate ribosyltransferase (rxn01649_c0), EC 2.4.2.1
   Phosphate + Xanthosine → Ribose 1-phosphate + XAN  (cytosol)
   Genes: NP_416902.1 or NP_417084.1 or NP_418801.1

16. XMP:pyrophosphate phosphoribosyltransferase (rxn01544_c0), EC 2.4.2.8
   PRPP + XAN → PPi + H+ + XMP  (cytosol)
   Genes: NP_414667.4 or NP_414773.1

17. Deoxyadenosine aminohydrolase (rxn01858_c0), EC 3.5.4.4
   H2O + H+ + Deoxyadenosine → NH3 + Deoxyinosine  (cytosol)
   Genes: NP_416140.1 or NP_417084.1

18. 6-thioinosine 5'-monophosphate:diphosphate phospho-D-ribosyltransferase (rxn11765_c0), EC 2.4.2.8
   PRPP + Mercaptopurine ⇌ PPi + 6-Thioinosine 5'-monophosphate  (cytosol)
   Genes: NP_414667.4 or NP_414773.1

19. 6-methylthiopurine 5'-monophosphate ribonucleotide:diphosphate phospho-D-ribosyltransferase (rxn11766_c0), EC 2.4.2.8
   PRPP + 6-Methylmercaptopurine → PPi + 6-Methylthioinosine-5'-monophosphate  (cytosol)
   Genes: NP_414667.4 or NP_414773.1

20. 6-thioguanosine monophosphate:diphosphate phospho-D-ribosyltransferase (rxn11773_c0), EC 2.4.2.8
   PRPP + Thioguanine ⇌ PPi + 6-Thioguanosine monophosphate  (cytosol)
   Genes: NP_414667.4 or NP_414773.1